Cardiolipin Biosynthesis CL(15:0/18:1(9Z)/20:1(11Z)/22:0) (SMP0098047, PW099070)

Organism: Drosophila melanogaster
Category: Metabolite Pathway / Metabolic

Description:
Cardiolipin (CL) is an important component of the inner mitochondrial membrane where it constitutes about 20% of the total lipid composition. It is essential for the optimal function of numerous enzymes that are involved in mitochondrial energy metabolism (Wikipedia). Cardiolipin biosynthesis occurs mainly in the mitochondria, but there also exists an alternative synthesis route for CDP-diacylglycerol that takes place in the endoplasmic reticulum. This second route may supplement this pathway. All membrane-localized enzymes are coloured dark green in the image. First, dihydroxyacetone phosphate (or glycerone phosphate) from glycolysis is used by the cytosolic enzyme glycerol-3-phosphate dehydrogenase [NAD(+)] to synthesize sn-glycerol 3-phosphate. Second, the mitochondrial outer membrane enzyme glycerol-3-phosphate acyltransferase esterifies an acyl-group to the sn-1 position of sn-glycerol 3-phosphate to form 1-acyl-sn-glycerol 3-phosphate (lysophosphatidic acid or LPA). Third, the enzyme 1-acyl-sn-glycerol-3-phosphate acyltransferase converts LPA into phosphatidic acid (PA or 1,2-diacyl-sn-glycerol 3-phosphate) by esterifying an acyl-group to the sn-2 position of the glycerol backbone. PA is then transferred to the inner mitochondrial membrane to continue cardiolipin synthesis. Fourth, magnesium-dependent phosphatidate cytidylyltransferase catalyzes the conversion of PA into CDP-diacylglycerol. Fifth, CDP-diacylglycerol--glycerol-3-phosphate 3-phosphatidyltransferase synthesizes phosphatidylglycerophosphate (PGP). Sixth, phosphatidylglycerophosphatase and protein-tyrosine phosphatase dephosphorylates PGP to form phosphatidylglycerol (PG). Last, cardiolipin synthase catalyzes the synthesis of cardiolipin by transferring a phosphatidyl group from a second CDP-diacylglycerol to PG. It requires a divalent metal cation cofactor.

Proteins:
Phosphatidate cytidylyltransferase (CdsA-RA, B6IDT4); BcDNA.GH07066 (mino, Q9Y137); 1-acyl-sn-glycerol-3-phosphate acyltransferase (Agpat1, Q9VYJ4); Glycerol-3-phosphate dehydrogenase [NAD(+)], cytoplasmic (Gpdh, Q9VML0); CDP-diacylglycerol--glycerol-3-phosphate 3-phosphatidyltransferase (PL D, Q9VE36); Phosphatidylglycerophosphatase and protein-tyrosine phosphatase 1 (PTPMT1, Q9VCI6); Probable cardiolipin synthase (CMP-forming) (CLS, Q9VBN4)

Metabolites:
CDP-DG(15:0/18:1(9Z)); CDP-DG(20:1(11Z)/22:0); CL(15:0/18:1(9Z)/20:1(11Z)/22:0); Coenzyme A; Cytidine monophosphate; Cytidine triphosphate; Dihydroxyacetone phosphate; Glycerol 3-phosphate; Hydrogen Ion; LPA(15:0/0:0); NAD; NADH; Oleoyl-CoA; PA(15:0/18:1(9Z)); PG(15:0/18:1(9Z)); PGP(15:0/18:1(9Z)); Pentadecanoyl-CoA; Phosphate; Pyrophosphate; Water

Reactions and transport:
1. NADH + Dihydroxyacetone phosphate + Hydrogen Ion => NAD + Glycerol 3-phosphate; enzyme: Glycerol-3-phosphate dehydrogenase [NAD(+)], cytoplasmic (Gpdh)
2. Pentadecanoyl-CoA + Glycerol 3-phosphate => Coenzyme A + LPA(15:0/0:0); enzyme: BcDNA.GH07066 (mino)
3. Oleoyl-CoA + LPA(15:0/0:0) => Coenzyme A + PA(15:0/18:1(9Z)); enzyme: 1-acyl-sn-glycerol-3-phosphate acyltransferase (Agpat1)
4. Transport: PA(15:0/18:1(9Z)) [Mitochondrial Outer Membrane] => PA(15:0/18:1(9Z)) [Mitochondrial Inner Membrane]
5. PA(15:0/18:1(9Z)) + Cytidine triphosphate => CDP-DG(15:0/18:1(9Z)) + Pyrophosphate; enzyme: Phosphatidate cytidylyltransferase (CdsA-RA); EC 2.7.7.41
6. CDP-DG(15:0/18:1(9Z)) + Glycerol 3-phosphate => Cytidine monophosphate + PGP(15:0/18:1(9Z)); enzyme: CDP-diacylglycerol--glycerol-3-phosphate 3-phosphatidyltransferase (PL D); EC 2.7.8.5
7. Water + PGP(15:0/18:1(9Z)) => PG(15:0/18:1(9Z)) + Phosphate; enzyme: Phosphatidylglycerophosphatase and protein-tyrosine phosphatase 1 (PTPMT1)
8. PG(15:0/18:1(9Z)) + CDP-DG(20:1(11Z)/22:0) => Cytidine monophosphate + CL(15:0/18:1(9Z)/20:1(11Z)/22:0); enzyme: Probable cardiolipin synthase (CMP-forming) (CLS)

Linked pathways:
Glycolysis via Dihydroxyacetone phosphate

References:
PMID 21676256, PMID 22409430, PMID 21985965, PMID 10731132, PMID 12537568, PMID 12537572